Alanine, aspartate and glutamate metabolism in an organism or community that the file does not name
Subsystem of MEint2297 (joshamilton/Hamilton_acI_2017), a genome-scale metabolic model of an organism or community that the file does not name. It holds 7 reactions and 9 genes.
The model file names no subsystems; reactions are grouped by the subsystem or pathway that their identifiers have in BiGG, VMH, KEGG or MetaCyc, so a group may be only a fragment of its pathway.

1. L-Glutamate:ammonia ligase (ADP-forming) (rxn00187_c), EC 6.3.1.2
   L-Glutamate -> L-Glutamine  (cytosol)
   Genes: MEint2297_CDS_1948 or MEint2297_CDS_1101

2. L-Aspartic acid:oxygen oxidoreductase (deaminating) (rxn00262_c), EC 1.4.3.16, 1.4.3.2
   L-Aspartate -> Oxaloacetate  (cytosol)
   Genes: MEint2297_CDS_1767 or MEint2297_CDS_2582

3. L-Glutamine:D-fructose-6-phosphate aminotransferase (hexose (rxn00555_c), EC 2.6.1.16
   D-fructose-6-phosphate <-> D-Glucosamine phosphate  (cytosol)
   Genes: MEint2297_CDS_2171

4. L-Citrulline:L-aspartate ligase (AMP-forming) (rxn01434_c), EC 6.3.4.5
   L-Aspartate + Citrulline <-> L-Argininosuccinate  (cytosol)
   Genes: MEint2297_CDS_1878

5. N-(L-Argininosuccinate) arginie-lyase (rxn00802_c), EC 4.3.2.1
   L-Argininosuccinate <-> L-Arginine + Fumarate  (cytosol)
   Genes: MEint2297_CDS_2024

6. L-Alanine:NAD+ oxidoreductase (deaminating) (rxn00278_c), EC 1.4.1.1
   L-Alanine <-> Pyruvate  (cytosol)
   Genes: MEint2297_CDS_1419

7. 4-Aminobutanoate:2-oxoglutarate aminotransferase (rxn01204_c), EC 2.6.1.19
   GABA <-> 4-Oxobutanoate  (cytosol)
   Genes: MEint2297_CDS_1798

Genes: MEint2297_CDS_2024, MEint2297_CDS_1948, MEint2297_CDS_1101, MEint2297_CDS_1767, MEint2297_CDS_2582, MEint2297_CDS_2171, MEint2297_CDS_1878, MEint2297_CDS_1419, MEint2297_CDS_1798